ethylene glycol biosynthesis (engineered) in Enterobacter hormaechei
Subsystem of Enterobacter-Hormaechei (paromita98/RECONSTRUCTION-OF-GENOME-SCALE-METABOLIC-MODEL), a genome-scale metabolic model of Enterobacter hormaechei. It holds 5 reactions and 3 genes.

1. Glycerol:NADP+ oxidoreductase (rxn00765_c0), EC 1.1.1.21, 1.1.1.139
   NADP + Glycerol ⇌ H+ + NADPH + D-Glyceraldehyde  (cytosol)
   Genes: NZ_CP035385_1_4016296_4017114
   KEGG R01041; MetaNetX MNXR95711

2. 2-dehydro-3-deoxy-L-pentonate glycolaldehyde-lyase (pyruvate-forming) (rxn01307_c0), EC 4.1.2.28
   2-Dehydro-3-deoxy-L-pentonate ⇌ Pyruvate + Glycolaldehyde  (cytosol)
   Genes: NZ_CP035385_1_523484_524332
   KEGG R01784; MetaNetX MNXR107169

3. 2-dehydro-3-deoxy-D-pentonate glycolaldehyde-lyase (pyruvate-forming) (rxn01306_c0), EC 4.1.2.28
   2-Dehydro-3-deoxy-D-xylonate ⇌ Pyruvate + Glycolaldehyde  (cytosol)
   Genes: NZ_CP035385_1_523484_524332
   KEGG R01782; MetaNetX MNXR107168

4. D-Xylonate hydro-lyase (rxn01753_c0), EC 4.2.1.82
   D-Xylonate → H2O + 2-Dehydro-3-deoxy-D-xylonate  (cytosol)
   Genes: NZ_CP035385_1_524389_526314
   KEGG R02429; MetaNetX MNXR107501

5. indole-3-ethanol:NADP+ oxidoreductase (rxn01939_c0), EC 1.1.1.2, 1.1.1.191
   NADP + Tryptophol ⇌ H+ + NADPH + Indoleacetaldehyde  (cytosol)
   KEGG R02680; MetaNetX MNXR107662

Genes: NZ_CP035385_1_4016296_4017114, NZ_CP035385_1_523484_524332, NZ_CP035385_1_524389_526314